Cardiolipin Biosynthesis CL(a-13:0/19:0/22:0/i-24:0) (SMP0245369)

Organism: Homo sapiens
Category: Metabolite Pathway / Metabolic

Reactions among these elements:
1. Dihydroxyacetone phosphate + NADH => Glycerol 3-phosphate + NAD; enzyme: Glycerol-3-phosphate dehydrogenase [NAD(+)], cytoplasmic (GPD1)
2. Anteisotridecanoyl-CoA + Glycerol 3-phosphate => Coenzyme A + LysoPA(a-13:0/0:0); enzyme: Glycerol-3-phosphate acyltransferase (GPAM)

Proteins:
Glycerol-3-phosphate dehydrogenase [NAD(+)], cytoplasmic (GPD1, P21695); 1-Acyl-sn-glycerol-3-phosphate acyltransferase epsilon (AGPAT5, Q9NUQ2); Phosphatidate cytidylyltransferase 2 (CDS2, O95674); CDP-diacylglycerol--glycerol-3-phosphate 3-phosphatidyltransferase, mitochondrial (PGS1, Q32NB8); Phosphatidylglycerophosphatase and protein-tyrosine phosphatase 1 (PTPMT1, Q8WUK0); Cardiolipin synthase (CRLS1, Q9UJA2); Glycerol-3-phosphate acyltransferase

Genes in the diagram:
GPAM

Metabolites:
Anteisotridecanoyl-CoA; Coenzyme A; Cytidine monophosphate; Cytidine triphosphate; Dihydroxyacetone phosphate; Glycerol 3-phosphate; Hydrogen Ion; LysoPA(a-13:0/0:0); NAD; NADH; Nonadecanoyl-CoA; PG(16:0/16:0); Phosphate; Pyrophosphate; Water

Description:
Cardiolipin (CL) is an important component of the inner mitochondrial membrane where it constitutes about 20% of the total lipid composition. It is essential for the optimal function of numerous enzymes that are involved in mitochondrial energy metabolism (Wikipedia). Cardiolipin biosynthesis occurs mainly in the mitochondria, but there also exists an alternative synthesis route for CDP-diacylglycerol that takes place in the endoplasmic reticulum. This second route may supplement this pathway. All membrane-localized enzymes are coloured dark green in the image. First, dihydroxyacetone phosphate (or glycerone phosphate) from glycolysis is used by the cytosolic enzyme glycerol-3-phosphate dehydrogenase [NAD(+)] to synthesize sn-glycerol 3-phosphate. Second, the mitochondrial outer membrane enzyme glycerol-3-phosphate acyltransferase esterifies an acyl-group to the sn-1 position of sn-glycerol 3-phosphate to form 1-acyl-sn-glycerol 3-phosphate (lysophosphatidic acid or LPA). Third, the enzyme 1-acyl-sn-glycerol-3-phosphate acyltransferase converts LPA into phosphatidic acid (PA or 1,2-diacyl-sn-glycerol 3-phosphate) by esterifying an acyl-group to the sn-2 position of the glycerol backbone. PA is then transferred to the inner mitochondrial membrane to continue cardiolipin synthesis. Fourth, magnesium-dependent phosphatidate cytidylyltransferase catalyzes the conversion of PA into CDP-diacylglycerol. Fifth, CDP-diacylglycerol--glycerol-3-phosphate 3-phosphatidyltransferase synthesizes phosphatidylglycerophosphate (PGP). Sixth, phosphatidylglycerophosphatase and protein-tyrosine phosphatase dephosphorylates PGP to form phosphatidylglycerol (PG). Last, cardiolipin synthase catalyzes the synthesis of cardiolipin by transferring a phosphatidyl group from a second CDP-diacylglycerol to PG. It requires a divalent metal cation cofactor.

References:
PMID 16678169, PMID 21173190, PMID 22409430, PMID 16460752, PMID 24549054, PMID 7772607, PMID 14702039, PMID 17974005